PWY-8148 in an organism or community that the file does not name
Subsystem of 180_genome (pavan-kumar-s/community_modelling), a genome-scale metabolic model of an organism or community that the file does not name. It holds 6 reactions and 1 gene.

1. ATP:NAD+ 2'-phosphotransferase (rxn00077_c0), EC 2.7.1.23
   ATP + NAD -> H+ + ADP + NADP  (cytosol)
   Genes: NODE_2_157920_157087

2. NAD kinase (GTP) (rxn10056_c0), EC 2.7.1.23
   NAD + GTP -> H+ + NADP + GDP  (cytosol)
   Genes: NODE_2_157920_157087

3. NAD kinase (dATP) (rxn10057_c0), EC 2.7.1.23
   NAD + dATP -> H+ + NADP + dADP  (cytosol)
   Genes: NODE_2_157920_157087

4. NAD kinase (dGTP) (rxn10058_c0), EC 2.7.1.23
   NAD + dGTP -> H+ + NADP + dGDP  (cytosol)
   Genes: NODE_2_157920_157087

5. NAD kinase (dCTP) (rxn10059_c0), EC 2.7.1.23
   NAD + dCTP -> H+ + NADP + dCDP  (cytosol)
   Genes: NODE_2_157920_157087

6. NAD kinase (dTTP) (rxn10060_c0), EC 2.7.1.23
   NAD + TTP -> H+ + NADP + dTDP  (cytosol)
   Genes: NODE_2_157920_157087